A KEGG organism pathway
Organism: Xanthomonas citri subsp. citri UI6 (Prokaryotes > Bacteria > other Gammaproteobacteria > Xanthomonas) (part 1 of 2)
The steps and any description are KEGG's general ones. This genome's genes are matched to them by orthology.

## Reaction sequence 1
Step 1: L-Glutamate => L-Glutamyl-tRNA(Glu). tRNA(Glu) + L-Glutamate + ATP <=> L-Glutamyl-tRNA(Glu) + Diphosphate + AMP (R05578, EC 6.1.1.17). Catalysed by glutamyl-tRNA synthetase: J158_03017.
Step 2: L-Glutamyl-tRNA(Glu) => (S)-4-Amino-5-oxopentanoate. L-Glutamyl-tRNA(Glu) + NADPH + H+ <=> (S)-4-Amino-5-oxopentanoate + tRNA(Glu) + NADP+ (R04109, EC 1.2.1.70). Catalysed by glutamyl-tRNA reductase: J158_01068.
Step 3: (S)-4-Amino-5-oxopentanoate => 5-Aminolevulinate. 5-Aminolevulinate <=> (S)-4-Amino-5-oxopentanoate (R02272, EC 5.4.3.8). Catalysed by glutamate-1-semialdehyde 2,1-aminomutase: J158_03582, J158_04376.
Step 4: 5-Aminolevulinate => Porphobilinogen. 2 5-Aminolevulinate <=> Porphobilinogen + 2 H2O (R00036, EC 4.2.1.24). Catalysed by porphobilinogen synthase: J158_04171.
Step 5: Porphobilinogen => Hydroxymethylbilane. 4 Porphobilinogen + H2O <=> Hydroxymethylbilane + 4 Ammonia (R00084, EC 2.5.1.61). Catalysed by hydroxymethylbilane synthase: J158_00741.
Step 6: Hydroxymethylbilane => Uroporphyrinogen III. Hydroxymethylbilane <=> Uroporphyrinogen III + H2O (R03165, EC 4.2.1.75). Catalysed by uroporphyrinogen-III synthase: J158_00331.
Step 7: Uroporphyrinogen III => Coproporphyrinogen III. Uroporphyrinogen III <=> Coproporphyrinogen III + 4 CO2 (R03197, EC 4.1.1.37). Catalysed by uroporphyrinogen decarboxylase: J158_03178.
Step 8: Coproporphyrinogen III => Protoporphyrinogen IX. Coproporphyrinogen III + Oxygen <=> Protoporphyrinogen IX + 2 CO2 + 2 H2O (R03220, EC 1.3.3.3). Catalysed by coproporphyrinogen III oxidase: J158_04241.
Step 9: Protoporphyrinogen IX => Protoporphyrin. Protoporphyrinogen IX + 3 Acceptor <=> Protoporphyrin + 3 Reduced acceptor (R12605, EC 1.3.99.-). Catalysed by protoporphyrinogen IX oxidase: J158_01544.
Step 10: Protoporphyrin => Heme. Protoporphyrin + Fe2+ <=> Heme + 2 H+ (R00310, EC 4.98.1.1). Catalysed by protoporphyrin/coproporphyrin ferrochelatase: J158_04356.

## Reaction sequence 2
Step 1: Cob(II)yrinate a,c diamide => Adenosyl cobyrinate a,c diamide. 2 ATP + 2 Cob(II)yrinate a,c diamide + [Reduced NADPH---hemoprotein reductase] <=> 2 Triphosphate + 2 Adenosyl cobyrinate a,c diamide + [Oxidized NADPH---hemoprotein reductase] (R12184, EC 2.5.1.17). Catalysed by cob(I)alamin adenosyltransferase: J158_00994; cob(I)alamin adenosyltransferase: J158_03353.
Step 2: Adenosyl cobyrinate a,c diamide => Adenosyl cobyrinate hexaamide. Adenosyl cobyrinate a,c diamide + 4 L-Glutamine + 4 ATP + 4 H2O <=> Adenosyl cobyrinate hexaamide + 4 L-Glutamate + 4 Orthophosphate + 4 ADP (R05225, EC 6.3.5.10). Catalysed by adenosylcobyric acid synthase: J158_03349.
Step 3: Adenosyl cobyrinate hexaamide => Adenosyl cobinamide. ATP + Adenosyl cobyrinate hexaamide + (R)-1-Aminopropan-2-ol <=> ADP + Orthophosphate + Adenosyl cobinamide (R07302, EC 6.3.1.10). Catalysed by cobalamin biosynthesis protein CobC: J158_03350; adenosylcobinamide-phosphate synthase: J158_03352.
Step 4: Adenosyl cobinamide => Adenosyl cobinamide phosphate. Adenosyl cobinamide + ATP <=> Adenosyl cobinamide phosphate + ADP (R05221, EC 2.7.1.156). Catalysed by adenosylcobinamide kinase / adenosylcobinamide-phosphate guanylyltransferase: J158_03348. Alternatively: Adenosyl cobinamide + GTP <=> Adenosyl cobinamide phosphate + GDP (R06558, EC 2.7.1.156). Catalysed by adenosylcobinamide kinase / adenosylcobinamide-phosphate guanylyltransferase: J158_03348.
  Alternative to steps 3-4: Adenosyl cobyrinate hexaamide => Adenosyl cobinamide phosphate. Adenosyl cobyrinate hexaamide + D-1-Aminopropan-2-ol O-phosphate + ATP <=> Adenosyl cobinamide phosphate + ADP + Orthophosphate (R06529, EC 6.3.1.10). Catalysed by cobalamin biosynthesis protein CobC: J158_03350; adenosylcobinamide-phosphate synthase: J158_03352.
Step 5: Adenosyl cobinamide phosphate => Adenosine-GDP-cobinamide. Adenosyl cobinamide phosphate + GTP <=> Adenosine-GDP-cobinamide + Diphosphate (R05222, EC 2.7.7.62). Catalysed by adenosylcobinamide kinase / adenosylcobinamide-phosphate guanylyltransferase: J158_03348.
Step 6: New starting compound: Dimethylbenzimidazole => N1-(5-Phospho-alpha-D-ribosyl)-5,6-dimethylbenzimidazole. Nicotinate D-ribonucleotide + Dimethylbenzimidazole <=> Nicotinate + N1-(5-Phospho-alpha-D-ribosyl)-5,6-dimethylbenzimidazole + H+ (R04148, EC 2.4.2.21). Catalysed by nicotinate-nucleotide--dimethylbenzimidazole phosphoribosyltransferase: J158_03347.
Step 7: N1-(5-Phospho-alpha-D-ribosyl)-5,6-dimethylbenzimidazole => alpha-Ribazole. N1-(5-Phospho-alpha-D-ribosyl)-5,6-dimethylbenzimidazole + H2O <=> alpha-Ribazole + Orthophosphate (R04594, EC 3.1.3.73). Catalysed by alpha-ribazole phosphatase: J158_03346.
Step 8: Adenosine-GDP-cobinamide + alpha-Ribazole => Cobamide coenzyme. Cobamide coenzyme + GMP <=> Adenosine-GDP-cobinamide + alpha-Ribazole (R05223, EC 2.7.8.26). Catalysed by adenosylcobinamide-GDP ribazoletransferase: J158_03345.

## Reaction sequence 3
Step 1: GTP => 2,5-Diamino-6-(5-phospho-D-ribosylamino)pyrimidin-4(3H)-one. GTP + 4 H2O <=> Formate + 2,5-Diamino-6-(5-phospho-D-ribosylamino)pyrimidin-4(3H)-one + 2 Orthophosphate (R00425, EC 3.5.4.25). Catalysed by GTP cyclohydrolase II: J158_03946; 3,4-dihydroxy 2-butanone 4-phosphate synthase / GTP cyclohydrolase II: J158_00870.
Step 2: 2,5-Diamino-6-(5-phospho-D-ribosylamino)pyrimidin-4(3H)-one => 5-Amino-6-(5'-phosphoribosylamino)uracil. 2,5-Diamino-6-(5-phospho-D-ribosylamino)pyrimidin-4(3H)-one + H2O <=> 5-Amino-6-(5'-phosphoribosylamino)uracil + Ammonia (R03459, EC 3.5.4.26). Catalysed by diaminohydroxyphosphoribosylaminopyrimidine deaminase / 5-amino-6-(5-phosphoribosylamino)uracil reductase: J158_00866.
Step 3: 5-Amino-6-(5'-phosphoribosylamino)uracil => 5-Amino-6-(5'-phospho-D-ribitylamino)uracil. 5-Amino-6-(5'-phospho-D-ribitylamino)uracil + NADP+ <=> 5-Amino-6-(5'-phosphoribosylamino)uracil + NADPH + H+ (R03458, EC 1.1.1.193). Catalysed by diaminohydroxyphosphoribosylaminopyrimidine deaminase / 5-amino-6-(5-phosphoribosylamino)uracil reductase: J158_00866.
Step 4: 5-Amino-6-(5'-phospho-D-ribitylamino)uracil => 5-Amino-6-(1-D-ribitylamino)uracil. 5-Amino-6-(5'-phospho-D-ribitylamino)uracil + H2O <=> 5-Amino-6-(1-D-ribitylamino)uracil + Orthophosphate (R07280, EC 3.1.3.104). Catalysed by FMN hydrolase / 5-amino-6-(5-phospho-D-ribitylamino)uracil phosphatase: J158_04117.
Step 5: New starting compound: D-Ribulose 5-phosphate => L-3,4-Dihydroxybutan-2-one 4-phosphate. D-Ribulose 5-phosphate <=> L-3,4-Dihydroxybutan-2-one 4-phosphate + Formate (R07281, EC 4.1.99.12). Catalysed by 3,4-dihydroxy 2-butanone 4-phosphate synthase / GTP cyclohydrolase II: J158_00870.
Step 6: 5-Amino-6-(1-D-ribitylamino)uracil + L-3,4-Dihydroxybutan-2-one 4-phosphate => 6,7-Dimethyl-8-(D-ribityl)lumazine. 5-Amino-6-(1-D-ribitylamino)uracil + L-3,4-Dihydroxybutan-2-one 4-phosphate <=> 6,7-Dimethyl-8-(D-ribityl)lumazine + 2 H2O + Orthophosphate (R04457, EC 2.5.1.78). Catalysed by 6,7-dimethyl-8-ribityllumazine synthase: J158_00871.
Step 7: 6,7-Dimethyl-8-(D-ribityl)lumazine => Riboflavin. 2 6,7-Dimethyl-8-(D-ribityl)lumazine <=> Riboflavin + 5-Amino-6-(1-D-ribitylamino)uracil (R00066, EC 2.5.1.9). Catalysed by riboflavin synthase: J158_00869.
Step 8: Riboflavin => FMN. ATP + Riboflavin <=> ADP + FMN (R00549, EC 2.7.1.26). Catalysed by riboflavin kinase / FMN adenylyltransferase: J158_01392.
Step 9: FMN => FAD. ATP + FMN <=> Diphosphate + FAD (R00161, EC 2.7.7.2). Catalysed by riboflavin kinase / FMN adenylyltransferase: J158_01392.

## Reaction sequence 4
Step 1: L-Glutamyl-tRNA(Glu) => (S)-4-Amino-5-oxopentanoate. Reaction R04109 (J158_01068), as in step 2 of reaction sequence 1.
Step 2: (S)-4-Amino-5-oxopentanoate => 5-Aminolevulinate. Reaction R02272 (J158_03582, J158_04376), as in step 3 of reaction sequence 1.
Step 3: 5-Aminolevulinate => Porphobilinogen. Reaction R00036 (J158_04171), as in step 4 of reaction sequence 1.
Step 4: Porphobilinogen => Hydroxymethylbilane. Reaction R00084 (J158_00741), as in step 5 of reaction sequence 1.
Step 5: Hydroxymethylbilane => Uroporphyrinogen III. Reaction R03165 (J158_00331), as in step 6 of reaction sequence 1.
Step 6: Uroporphyrinogen III => Precorrin 2. 2 S-Adenosyl-L-methionine + Uroporphyrinogen III <=> 2 S-Adenosyl-L-homocysteine + Precorrin 2 (R03194, EC 2.1.1.107). Catalysed by uroporphyrin-III C-methyltransferase / precorrin-2 dehydrogenase / sirohydrochlorin ferrochelatase: J158_03503; uroporphyrin-III C-methyltransferase: J158_02305; uroporphyrin-III C-methyltransferase: J158_00330.
Step 7: Precorrin 2 => Sirohydrochlorin. Precorrin 2 + NAD+ <=> Sirohydrochlorin + NADH + H+ (R03947, EC 1.3.1.76). Catalysed by uroporphyrin-III C-methyltransferase / precorrin-2 dehydrogenase / sirohydrochlorin ferrochelatase: J158_03503; precorrin-2 dehydrogenase: J158_02307.
Step 8: Sirohydrochlorin => Siroheme. Siroheme + 2 H+ <=> Fe2+ + Sirohydrochlorin (R02864, EC 4.99.1.4). Catalysed by uroporphyrin-III C-methyltransferase / precorrin-2 dehydrogenase / sirohydrochlorin ferrochelatase: J158_03503.

## Reaction sequence 5 (genes listed for only part of it)
Step 1: GTP => Formamidopyrimidine nucleoside triphosphate. GTP + H2O <=> Formamidopyrimidine nucleoside triphosphate (R00428, EC 3.5.4.16). Catalysed by GTP cyclohydrolase IA: J158_04436; GTP cyclohydrolase IB: J158_01924.
Step 2: Formamidopyrimidine nucleoside triphosphate => 2,5-Diaminopyrimidine nucleoside triphosphate. Formamidopyrimidine nucleoside triphosphate + H2O <=> 2,5-Diaminopyrimidine nucleoside triphosphate + Formate (R05046, EC 3.5.4.16). Catalysed by GTP cyclohydrolase IA: J158_04436; GTP cyclohydrolase IB: J158_01924.
Step 3: 2,5-Diaminopyrimidine nucleoside triphosphate <=> 2,5-Diamino-6-(5'-triphosphoryl-3',4'-trihydroxy-2'-oxopentyl)-amino-4-oxopyrimidine (R05048, EC 3.5.4.16). Catalysed by GTP cyclohydrolase IA: J158_04436; GTP cyclohydrolase IB: J158_01924.
Step 4: 2,5-Diamino-6-(5'-triphosphoryl-3',4'-trihydroxy-2'-oxopentyl)-amino-4-oxopyrimidine => 7,8-Dihydroneopterin 3'-triphosphate. 7,8-Dihydroneopterin 3'-triphosphate + H2O <=> 2,5-Diamino-6-(5'-triphosphoryl-3',4'-trihydroxy-2'-oxopentyl)-amino-4-oxopyrimidine (R04639, EC 3.5.4.16). Catalysed by GTP cyclohydrolase IA: J158_04436; GTP cyclohydrolase IB: J158_01924.
Step 5: 7,8-Dihydroneopterin 3'-triphosphate => Dihydroneopterin phosphate. Reaction R04638. No gene is listed for this step.
Step 6: Dihydroneopterin phosphate => 7,8-Dihydroneopterin. Reaction R04621. No gene is listed for this step.
  Alternative to steps 5-6: 7,8-Dihydroneopterin 3'-triphosphate => 7,8-Dihydroneopterin. 7,8-Dihydroneopterin 3'-triphosphate + 3 H2O <=> 7,8-Dihydroneopterin + 3 Orthophosphate (R04620, EC 3.1.3.1). Catalysed by alkaline phosphatase: J158_02928; alkaline phosphatase D: J158_04297, J158_04299.
Step 7: 7,8-Dihydroneopterin => 6-(Hydroxymethyl)-7,8-dihydropterin. 7,8-Dihydroneopterin <=> Glycolaldehyde + 6-(Hydroxymethyl)-7,8-dihydropterin (R03504, EC 4.1.2.25). Catalysed by 7,8-dihydroneopterin aldolase/epimerase/oxygenase: J158_04025.
Step 8: 6-(Hydroxymethyl)-7,8-dihydropterin => 6-Hydroxymethyl-7,8-dihydropterin diphosphate. ATP + 6-(Hydroxymethyl)-7,8-dihydropterin <=> AMP + 6-Hydroxymethyl-7,8-dihydropterin diphosphate (R03503, EC 2.7.6.3). Catalysed by 2-amino-4-hydroxy-6-hydroxymethyldihydropteridine diphosphokinase: J158_00804, J158_01929.
Step 9: From the product of step 7: 6-(Hydroxymethyl)-7,8-dihydropterin => Dihydropteroate. 6-(Hydroxymethyl)-7,8-dihydropterin + 4-Aminobenzoate <=> Dihydropteroate + H2O (R03066, EC 2.5.1.15). Catalysed by dihydropteroate synthase: J158_01876.
Step 10: From the product of step 8: 6-Hydroxymethyl-7,8-dihydropterin diphosphate => Dihydropteroate. 6-Hydroxymethyl-7,8-dihydropterin diphosphate + 4-Aminobenzoate <=> Diphosphate + Dihydropteroate (R03067, EC 2.5.1.15). Catalysed by dihydropteroate synthase: J158_01876.
Step 11: Dihydropteroate => Dihydrofolate. ATP + Dihydropteroate + L-Glutamate <=> ADP + Orthophosphate + Dihydrofolate (R02237, EC 6.3.2.12, 6.3.2.17). Catalysed by dihydrofolate synthase / folylpolyglutamate synthase: J158_01151.
Step 12: Dihydrofolate <=> Tetrahydrofolate. Tetrahydrofolate + NAD+ <=> Dihydrofolate + NADH + H+ (R00936, EC 1.5.1.3). Catalysed by dihydrofolate reductase: J158_00968. Alternatively: Tetrahydrofolate + NADP+ <=> Dihydrofolate + NADPH + H+ (R00939, EC 1.5.1.3). Catalysed by dihydrofolate reductase: J158_00968.

## Reaction sequence 6
Step 1: UMP <=> UDP. ATP + UMP <=> ADP + UDP (R00158, EC 2.7.4.22). Catalysed by uridylate kinase: J158_01561.
Step 2: UDP <=> UTP. ATP + UDP <=> ADP + UTP (R00156, EC 2.7.4.6). Catalysed by nucleoside-diphosphate kinase: J158_02163.
Step 3: UTP => CTP. ATP + UTP + Ammonia <=> ADP + Orthophosphate + CTP (R00571, EC 6.3.4.2). Catalysed by CTP synthase: J158_01858. Alternatively: ATP + UTP + L-Glutamine + H2O <=> ADP + Orthophosphate + CTP + L-Glutamate (R00573, EC 6.3.4.2). Catalysed by CTP synthase: J158_01858.
Step 4: CTP <=> CDP. ATP + CDP <=> ADP + CTP (R00570, EC 2.7.4.6). Catalysed by nucleoside-diphosphate kinase: J158_02163.

## Reaction sequence 7
Step 1: L-Valine <=> 3-Methyl-2-oxobutanoic acid. L-Valine + 2-Oxoglutarate <=> 3-Methyl-2-oxobutanoic acid + L-Glutamate (R01214, EC 2.6.1.42). Catalysed by branched-chain amino acid aminotransferase: J158_01050.
Step 2: 3-Methyl-2-oxobutanoic acid => 2-Dehydropantoate. 5,10-Methylenetetrahydrofolate + 3-Methyl-2-oxobutanoic acid + H2O <=> Tetrahydrofolate + 2-Dehydropantoate (R01226, EC 2.1.2.11). Catalysed by 3-methyl-2-oxobutanoate hydroxymethyltransferase: J158_01930.
Step 3: 2-Dehydropantoate => (R)-Pantoate. (R)-Pantoate + NADP+ <=> 2-Dehydropantoate + NADPH + H+ (R02472, EC 1.1.1.169). Catalysed by 2-dehydropantoate 2-reductase: J158_04199.
Step 4: New starting compound: L-Aspartate => beta-Alanine. L-Aspartate <=> beta-Alanine + CO2 (R00489, EC 4.1.1.11). Catalysed by aspartate 1-decarboxylase: J158_01932.
Step 5: (R)-Pantoate + beta-Alanine => Pantothenate. ATP + (R)-Pantoate + beta-Alanine <=> AMP + Diphosphate + Pantothenate (R02473, EC 6.3.2.1). Catalysed by pantoate--beta-alanine ligase: J158_01931.

## Reaction sequence 8
Step 1: Pantothenate => D-4'-Phosphopantothenate. ATP + Pantothenate <=> ADP + D-4'-Phosphopantothenate (R03018, EC 2.7.1.33). Catalysed by type III pantothenate kinase: J158_04149.
Step 2: D-4'-Phosphopantothenate => (R)-4'-Phosphopantothenoyl-L-cysteine. CTP + D-4'-Phosphopantothenate + L-Cysteine <=> CMP + Diphosphate + (R)-4'-Phosphopantothenoyl-L-cysteine (R04231, EC 6.3.2.5). Catalysed by phosphopantothenoylcysteine decarboxylase / phosphopantothenate---cysteine ligase: J158_04069.
Step 3: (R)-4'-Phosphopantothenoyl-L-cysteine => Pantetheine 4'-phosphate. (R)-4'-Phosphopantothenoyl-L-cysteine <=> Pantetheine 4'-phosphate + CO2 (R03269, EC 4.1.1.36). Catalysed by phosphopantothenoylcysteine decarboxylase / phosphopantothenate---cysteine ligase: J158_04069.
Step 4: Pantetheine 4'-phosphate => Dephospho-CoA. ATP + Pantetheine 4'-phosphate <=> Diphosphate + Dephospho-CoA (R03035, EC 2.7.7.3). Catalysed by pantetheine-phosphate adenylyltransferase: J158_02692.
Step 5: Dephospho-CoA => CoA. ATP + Dephospho-CoA <=> ADP + CoA (R00130, EC 2.7.1.24). Catalysed by dephospho-CoA kinase: J158_03412.

## Reaction sequence 9
Step 1: Pimeloyl-[acyl-carrier protein] => 8-Amino-7-oxononanoate. Pimeloyl-[acyl-carrier protein] + L-Alanine <=> 8-Amino-7-oxononanoate + Acyl-carrier protein + CO2 (R10124, EC 2.3.1.47). Catalysed by 8-amino-7-oxononanoate synthase: J158_00506.
Step 2: New starting compound: Pimeloyl-CoA => 8-Amino-7-oxononanoate. Pimeloyl-CoA + L-Alanine <=> 8-Amino-7-oxononanoate + CoA + CO2 (R03210, EC 2.3.1.47). Catalysed by 8-amino-7-oxononanoate synthase: J158_00506.
Step 3: 8-Amino-7-oxononanoate => 7,8-Diaminononanoate. S-Adenosyl-L-methionine + 8-Amino-7-oxononanoate <=> S-Adenosyl-4-methylthio-2-oxobutanoate + 7,8-Diaminononanoate (R03231, EC 2.6.1.62). Catalysed by adenosylmethionine---8-amino-7-oxononanoate aminotransferase: J158_03233.
Step 4: 7,8-Diaminononanoate => Dethiobiotin. ATP + 7,8-Diaminononanoate + CO2 <=> ADP + Orthophosphate + Dethiobiotin (R03182, EC 6.3.3.3). Catalysed by dethiobiotin synthetase: J158_03778.
Step 5: Dethiobiotin => Biotin. Dethiobiotin + Sulfur donor + 2 S-Adenosyl-L-methionine + 2 e- + 2 H+ <=> Biotin + 2 L-Methionine + 2 5'-Deoxyadenosine (R01078, EC 2.8.1.6). Catalysed by biotin synthase: J158_00507.

## Reaction sequence 10
Step 1: GTP => (8S)-3',8-Cyclo-7,8-dihydroguanosine 5'-triphosphate. GTP + S-Adenosyl-L-methionine + Reduced acceptor <=> (8S)-3',8-Cyclo-7,8-dihydroguanosine 5'-triphosphate + 5'-Deoxyadenosine + L-Methionine + Acceptor (R09394, EC 4.1.99.22). Catalysed by GTP 3',8-cyclase: J158_01228.
Step 2: (8S)-3',8-Cyclo-7,8-dihydroguanosine 5'-triphosphate => Precursor Z. (8S)-3',8-Cyclo-7,8-dihydroguanosine 5'-triphosphate + H2O <=> Precursor Z + Diphosphate (R11372, EC 4.6.1.17). Catalysed by cyclic pyranopterin monophosphate synthase: J158_01229.
Step 3: Precursor Z => Molybdopterin. Precursor Z + 2 Thiocarboxy-[sulfur-carrier protein] <=> Molybdopterin + 2 Sulfur-carrier protein (R09395, EC 2.8.1.12). Catalysed by molybdopterin synthase catalytic subunit: J158_01231.
Step 4: Molybdopterin => Adenylated molybdopterin. ATP + Molybdopterin <=> Diphosphate + Adenylated molybdopterin (R09726, EC 2.7.7.75). Catalysed by molybdopterin adenylyltransferase: J158_01065.
Step 5: Adenylated molybdopterin => Molybdoenzyme molybdenum cofactor. Adenylated molybdopterin + Molybdate <=> Molybdoenzyme molybdenum cofactor + AMP + H2O (R09735, EC 2.10.1.1). Catalysed by molybdopterin molybdotransferase: J158_02170, J158_02180.

## Reaction sequence 11
Step 1: IMP => N6-(1,2-Dicarboxyethyl)-AMP. GTP + IMP + L-Aspartate <=> GDP + Orthophosphate + N6-(1,2-Dicarboxyethyl)-AMP (R01135, EC 6.3.4.4). Catalysed by adenylosuccinate synthase: J158_01290.
Step 2: N6-(1,2-Dicarboxyethyl)-AMP => AMP. N6-(1,2-Dicarboxyethyl)-AMP <=> Fumarate + AMP (R01083, EC 4.3.2.2). Catalysed by adenylosuccinate lyase: J158_01687.
Step 3: AMP => ADP. ATP + AMP <=> 2 ADP (R00127, EC 2.7.4.3). Catalysed by adenylate kinase: J158_03599.
Step 4: ADP => ATP. ATP + NDP <=> ADP + Nucleoside triphosphate (R00331, EC 2.7.4.6). Catalysed by nucleoside-diphosphate kinase: J158_02163.

## Reaction sequence 12
Step 1: Octanoyl-[acp] => [Lipoyl-carrier protein E2]-N6-octanoyl-L-lysine. Octanoyl-[acp] + Lipoyl-carrier protein E2 <=> [Lipoyl-carrier protein E2]-N6-octanoyl-L-lysine + Acyl-carrier protein (R12427, EC 2.3.1.181). Catalysed by lipoyl(octanoyl) transferase: J158_00785.
Step 2: [Lipoyl-carrier protein E2]-N6-octanoyl-L-lysine => Enzyme N6-(dihydrolipoyl)lysine. [Lipoyl-carrier protein E2]-N6-octanoyl-L-lysine + [Fe-S] cluster scaffold protein carrying a [4Fe-4S]2+ cluster + 2 S-Adenosyl-L-methionine + 2 Reduced [2Fe-2S] ferredoxin + 8 H+ <=> Enzyme N6-(dihydrolipoyl)lysine + [Fe-S] cluster scaffold protein + 2 Hydrogen sulfide + 4 Fe2+ + 2 L-Methionine + 2 5'-Deoxyadenosine + 2 Oxidized [2Fe-2S] ferredoxin (R12423, EC 2.8.1.8). Catalysed by lipoyl synthase: J158_00786.
Step 3: From the substrate of step 1: Octanoyl-[acp] => [Glycine cleavage system H]-N6-octanoyl-L-lysine. Octanoyl-[acp] + Glycine cleavage system H <=> [Glycine cleavage system H]-N6-octanoyl-L-lysine + Acyl-carrier protein (R12428, EC 2.3.1.181). Catalysed by lipoyl(octanoyl) transferase: J158_00785.
Step 4: [Glycine cleavage system H]-N6-octanoyl-L-lysine => Dihydrolipoylprotein. [Glycine cleavage system H]-N6-octanoyl-L-lysine + [Fe-S] cluster scaffold protein carrying a [4Fe-4S]2+ cluster + 2 S-Adenosyl-L-methionine + 2 Reduced [2Fe-2S] ferredoxin + 8 H+ <=> Dihydrolipoylprotein + [Fe-S] cluster scaffold protein + 2 Hydrogen sulfide + 4 Fe2+ + 2 L-Methionine + 2 5'-Deoxyadenosine + 2 Oxidized [2Fe-2S] ferredoxin (R12424, EC 2.8.1.8). Catalysed by lipoyl synthase: J158_00786.

## Reaction sequence 13
Step 1: L-Glutamate => gamma-L-Glutamyl-L-cysteine. ATP + L-Glutamate + L-Cysteine <=> ADP + Orthophosphate + gamma-L-Glutamyl-L-cysteine (R00894, EC 6.3.2.2). Catalysed by glutamate---cysteine ligase: J158_00848.
Step 2: gamma-L-Glutamyl-L-cysteine => Glutathione. ATP + gamma-L-Glutamyl-L-cysteine + Glycine <=> ADP + Orthophosphate + Glutathione (R00497, EC 6.3.2.3). Catalysed by glutathione synthase: J158_03265.

## Reaction sequence 14
Step 1: Malonyl-[acyl-carrier protein] => Malonyl-[acp] methyl ester. S-Adenosyl-L-methionine + Malonyl-[acyl-carrier protein] <=> S-Adenosyl-L-homocysteine + Malonyl-[acp] methyl ester (R09543, EC 2.1.1.197). Catalysed by malonyl-CoA O-methyltransferase: J158_00502, J158_01840.

This pathway is Biosynthesis of cofactors - Xanthomonas citri subsp. citri UI6.
KEGG pathway xcj01240
Class: Pathway map
